One subsystem of Lactobacillus taiwanensis strain 601a (Tjmoutinho/Lactobacillus), a genome-scale metabolic model of Lactobacillus taiwanensis: 4 reactions and 1 gene.
The model file names no subsystems; reactions are grouped by the subsystem or pathway that their identifiers have in BiGG, VMH, KEGG or MetaCyc, so a group may be only a fragment of its pathway.

1. acetyl-CoA:propanoyl-CoA 2-C-acetyltransferase, EC 2.3.1.16, 2.3.1.9
   Acetyl-CoA + Propionyl-CoA ⇌ CoA + 2-Methylacetoacetyl-CoA  (cytosol)
   Genes: 508451_._10_._peg_._1378

2. L-Leucine:2-oxoglutarate aminotransferase, EC 2.6.1.42, 2.6.1.6, 2.6.1.67
   2-Oxoglutarate + L-Leucine → L-Glutamate + 4MOP  (cytosol)

3. L-leucine:NAD+ oxidoreductase(deaminating), EC 1.4.1.9
   H2O + NAD + L-Leucine → NADH + NH3 + H+ + 4MOP  (cytosol)

4. L-Isoleucine:2-oxoglutarate aminotransferase, EC 2.6.1.42
   2-Oxoglutarate + L-Isoleucine → L-Glutamate + 3MOP  (cytosol)

Subsystem: Valine, leucine and isoleucine degradation